Efferocytosis - Aeromonas hydrophila pc104A
KEGG pathway ahp04148
Organism: Aeromonas hydrophila pc104A (Prokaryotes > Bacteria > other Gammaproteobacteria > Aeromonas)
Derived from the reference map by orthology, which does not show that the pathway is active here.
Class: Cellular Processes > Transport and catabolism

## Genes
  V429_06930: ornithine decarboxylase [K01581; EC 4.1.1.17]
  V429_21575: ubiquinol-cytochrome
